1798.4 (emmamglass/ProbioticsAndWomensHealth), a genome-scale metabolic model of Mycobacterium triviale: subsystems with one or two reactions
The model file names no subsystems; reactions are grouped by the subsystem or pathway that their identifiers have in BiGG, VMH, KEGG or MetaCyc, so a group may be only a fragment of its pathway.
The model names genes by KEGG entries, such as dor:Desor_4331. These are probably homologs, not this organism's own genes.

- NAD + CoA + Pyruvate <=> NADH + CO2 + Acetyl-CoA in the cytosol. Pyruvate Dehydrogenase (EC 1.2.1.-, 1.2.1.M10, 1.2.4.1), encoded by dor:Desor_4331 or gsb:GSUB_12350 or mkr:MKOR_02800 or mkr:MKOR_25620 or cthm:CFE_2278 or mmc:Mmcs_3626 or mkr:MKOR_04750 or mxe:MYXE_17730 or vmo:VMUT_1161.
Subsystem: pyruvate fermentation to acetate and lactate I

- 2-Oxoglutarate + NAD + CoA <=> Succinyl-CoA + NADH + CO2 in the cytosol. 2-Oxoglutarate dehydrogenase complex (EC 1.2.1.M9, 1.2.4.2, 1.8.1.4), encoded by gsb:GSUB_12350 or mkr:MKOR_25620 or cthm:CFE_2278 or actz:CWT12_06160 or mhib:MHIB_11330 or bsd:BLASA_3982.
Subsystem: superpathway of cytosolic glycolysis (plants), pyruvate dehydrogenase and TCA cycle

- (2-Naphthyl)methanol + NAD <=> 2-Naphthaldehyde + NADH + H+ in the cytosol. Alcohol:Nad+ Oxidoreductase (EC 1.1.1.1), encoded by mkr:MKOR_29110 or snz:DC008_01095 or rpb:RPB_1148 or mkr:MKOR_36950 or bts:Btus_1061 or ncl:C5F47_08205 or rha:RHA1_ro11170 or msm:MSMEG_6616 or mnv:MNVI_18740.
- 1-Naphthalenemethanol + NAD <=> 1-Naphthaldehyde + NADH + H+ in the cytosol. 1-Hydroxymethylnaphthalene:Nad+ Oxidoreductase (EC 1.1.1.1), encoded by mkr:MKOR_29110 or snz:DC008_01095 or rpb:RPB_1148 or mkr:MKOR_36950 or bts:Btus_1061 or ncl:C5F47_08205 or rha:RHA1_ro11170 or msm:MSMEG_6616 or mnv:MNVI_18740.
Subsystem: Naphthalene degradation

- Retinol + NAD <=> Retinal + NADH + H+ in the cytosol. Retinol Dehydrogenase (EC 1.1.1.1, 1.1.1.105), encoded by mkr:MKOR_29110 or snz:DC008_01095 or rpb:RPB_1148 or mkr:MKOR_36950 or bts:Btus_1061 or dalk:DSCA_16220 or ncl:C5F47_08205 or rha:RHA1_ro11170 or msm:MSMEG_6616 or mnv:MNVI_18740.
Subsystem: Retinol metabolism

- Ceramide + H2O <=> Sphingoid + Fatty acid in the cytosol. N-Acylsphingosine amidohydrolase (EC 3.5.1.23), encoded by nfr:ERS450000_03561.
Subsystem: Sphingolipid metabolism

- H+ + H2CO3 <=> H2O + CO2 in the cytosol. Carbonic acid hydro-lyase (EC 4.2.1.1), encoded by mkr:MKOR_35160 or mjd:JDM601_1278 or mkr:MKOR_24090.
Subsystem: cyanate degradation

- ATP + CoA + Propionate => PPi + AMP + H+ + Propionyl-CoA in the cytosol. Propionate--Coa Ligase (EC 6.2.1.1, 6.2.1.17), encoded by mkr:MKOR_34640 or mam:Mesau_03092 or thb:N186_05780.
Subsystem: beta-alanine biosynthesis II

- CMP-KDO + kdo2-lipid iva <=> Kdo3-lipid IVA + CMP + H+ in the cytosol. Cmp-3-Deoxy-D-Manno-Oct-2-Ulosonate:(Kdo)2-Lipid Iva 3-Deoxy-D-Manno-Oct-2-Ulosonate Transferase [(2->8) Glycosidic Bond-Forming] (EC 2.4.99.14), encoded by hhl:Halha_2401.
Subsystem: Kdo transfer to lipid IVA III (Chlamydia)

- Molybdopterin + ATP <=> 5'-O-{[({[(5aR,8R,9aR)-2-amino-4-oxo-6-sulfanyl-7-sulfido-3,5,5a,8,9a,10-hexahydro-4H-pyrano[3,2-g]pteridin-8-yl]methoxy}phosphinato)oxy]phosphinato}adenosine + PPi in the cytosol. ATP:molybdopterin adenylyltransferase (EC 2.7.7.75), encoded by fpa:FPR_05300 or rpne:NCTC8284_03738.
- Molybdate + H+ + 5'-O-{[({[(5aR,8R,9aR)-2-amino-4-oxo-6-sulfanyl-7-sulfido-3,5,5a,8,9a,10-hexahydro-4H-pyrano[3,2-g]pteridin-8-yl]methoxy}phosphinato)oxy]phosphinato}adenosine <=> Mo-molybdopterin + H2O + AMP in the cytosol. Adenylyl-Molybdopterin:Molybdate Molybdate Transferase (Amp-Forming) (EC 2.10.1.1), encoded by iva:Isova_2221 or mkr:MKOR_39260 or jsv:CNX70_23520 or mkr:MKOR_25940 or aai:AARI_04680 or lxl:KDY119_02433.
Subsystem: molybdenum cofactor biosynthesis

- 2,4-Diaminopentanoate + H2O + NADP <=> 2-Amino-4-oxopentanoate + NADPH + NH3 + H+ in the cytosol. D-Threo-2,4-Diaminopentanoate:Nadp+ Oxidoreductase(Deaminating) (EC 1.4.1.12), encoded by mkr:MKOR_03470 or mkr:MKOR_40020 or mdu:MDUV_00200.
- H2O + NAD + 2,4-Diaminopentanoate <=> NADH + NH3 + H+ + 2-Amino-4-oxopentanoate in the cytosol. D-threo-2,4-diaminopentanoate:NAD+ oxidoreductase (deaminating) (EC 1.4.1.12), encoded by mkr:MKOR_03470 or mkr:MKOR_40020 or mdu:MDUV_00200.
Subsystem: D-Arginine and D-ornithine metabolism

- NH3 + Toxopyrimidine => (4-amino-2-methylpyrimidin-5-yl)methanaminium + H2O + H+ in the cytosol. 4-amino-5-aminomethyl-2-methylpyrimidine aminohydrolase (EC 3.5.99.2), encoded by phh:AFB00_14840.
Subsystem: base-degraded thiamine salvage

- Itaconate + ATP + CoA <=> Itaconyl-CoA + ADP + Phosphate in the cytosol. Itaconate--CoA ligase (ADP-forming) (EC 6.2.1.5), encoded by mkr:MKOR_38990 or mhib:MHIB_03950.
- S-Citramalate + Succinyl-CoA <=> Succinate + L-Citramalyl-CoA in the cytosol. Succinyl-CoA:citramalate CoA-transferase (EC 2.8.3.7), encoded by app:CAP2UW1_2506.
Subsystem: C5-Branched dibasic acid metabolism

- 3-Hydroxybutanoyl-CoA <=> H2O + Crotonyl-CoA in the cytosol. Atech2 (EC 4.2.1.119, 4.2.1.17, 4.2.1.55), encoded by mjd:JDM601_3704 or mter:4434518_01003 or mye:AB431_01850 or dex:HWD60_13890 or mphl:MPHLCCUG_00894 or mkr:MKOR_39100 or mjd:JDM601_1121 or myn:MyAD_06365 or mkr:MKOR_18100 or mjd:JDM601_1421 or mkr:MKOR_16150 or mkr:MKOR_10200 or mkr:MKOR_33310 or mjd:JDM601_1016 or mkr:MKOR_23170 or mhib:MHIB_30470 or mkr:MKOR_36310 or mkr:MKOR_38320.
Subsystem: unsaturated, even numbered fatty acid beta-oxidation

- Plicamycin => 4'-keto-mithramycin + 2 H+ in the cytosol. R09354, encoded by ag:CAK50787.
- (S)-DNPA + 2 H+ <=> 5-Deoxodihydrokalafungin in the cytosol. rxn04527, encoded by sdv:BN159_2506.
Subsystem: Biosynthesis of type II polyketide products

- Glu-tRNA(Gln) + H2O + ATP + L-Glutamine <=> Gln-tRNA(Gln) + ADP + Phosphate + L-Glutamate + H+ in the cytosol. Glu-Trna(Gln):L-Glutamine Amido-Ligase(Adp-Forming) (EC 6.3.5.7), encoded by mkr:MKOR_17900 or mphl:MPHLCCUG_02029 or mcx:BN42_41019.
- Asn-tRNA(Asn) + ADP + Phosphate + L-Glutamate + 2 H+ <=> Asp-tRNA(Asn) + H2O + ATP + L-Glutamine in the cytosol. Asp-tRNA(Asn):L-glutamine amido-ligase (ADP-forming) (EC 6.3.5.6), encoded by mkr:MKOR_17900 or mphl:MPHLCCUG_02029 or mcx:BN42_41019.
Subsystem: Aminoacyl-tRNA biosynthesis

- 2,3-Dihydroxy-2,3-dihydrobenzoate + NAD => 2,3-Dihydroxybenzoate + NADH + H+ in the cytosol. (2S,3S)-2,3-dihydro-2,3-dihydroxybenzoate:NAD+ oxidoreductase (EC 1.3.1.28), encoded by bss:BSUW23_15560.
- Isochorismate => SALC + Pyruvate in the cytosol. Isochorismate Pyruvate-Lyase (Salicylate-Forming) (EC 4.2.99.21), encoded by mkr:MKOR_03740.
Subsystem: Biosynthesis of siderophore group nonribosomal peptides

- Benzoyl acetyl-CoA + CoA <=> Acetyl-CoA + Benzoyl-CoA in the cytosol. R05506 (EC 2.3.1.-, 2.3.1.16), encoded by mkr:MKOR_28560 or mkr:MKOR_40750 or mjd:JDM601_2546.
Subsystem: Ethylbenzene degradation

- H+ + GDP-mannose + Dolichyl phosphate <=> Dolichyl phosphate D-mannose + GDP in the cytosol. GDPmannose:dolichyl-phosphate O-beta-D-mannosyltransferase (EC 2.4.1.83), encoded by mkr:MKOR_06900 or nlc:EBAPG3_011660 or pyw:PYWP30_00685 or oai:OLEAN_C32750.
- UDP-glucose + H+ + Dolichyl phosphate <=> Dolichyl beta-D-glucosyl phosphate + UDP in the cytosol. Dolichyl-phosphate beta-glucosyltransferase (EC 2.4.1.117), encoded by ttr:Tter_0104.
Subsystem: N-Glycan biosynthesis

- 5-Hydroxyferuloyl-CoA + S-Adenosyl-L-methionine <=> Sinapoyl-CoA + S-Adenosyl-homocysteine + H+ in the cytosol. S-Adenosyl-L-Methionine:Caffeoyl-Coa 3-O-Methyltransferase (EC 2.1.1.104), encoded by rca:Rcas_1933 or pste:PSTEL_10895.
- beta-D-Glucosyl-2-coumarinate + H2O <=> 2-Coumarinate + beta-D-Glucose in the cytosol. Beta-D-Glucosyl-2-Coumarinate Glucohydrolase (EC 3.2.1.21), encoded by mfol:DXT68_14260 or lxy:O159_27230.
Subsystem: Phenylpropanoid biosynthesis

- 1,11-dichloro-12-(beta-D-glucopyranosyl)-12,13-dihydro-5H-indolo[2,3-a]pyrrolo[3,4-c]carbazole-5,7(6H)-dione + H2O <=> Dichloroarcyriaflavin A + beta-D-Glucose in the cytosol. 4'-demethylrebeccamycin D-glucose-lyase (EC 4.3.3.5), encoded by ag:BAC10673.
Subsystem: rebeccamycin biosynthesis

- Fosfonet + H2O => Phosphate + Acetate + H+ in the cytosol. Phosphonoacetate phosphonohydrolase (EC 3.11.1.2), encoded by fre:Franean1_0937.
Subsystem: Phosphonate and phosphinate metabolism

- D-Ribulose5-phosphate <=> D-Arabinose5-phosphate in the cytosol. D-Arabinose-5-Phosphate Aldose-Ketose-Isomerase (EC 5.3.1.13), encoded by rce:RC1_3797.
Subsystem: superpathway of (Kdo)2-lipid A biosynthesis

- dTDP-4-oxo-6-deoxy-D-glucose => dTDP 1-ester with (6R)-5,6-dihydro-4-hydroxy-6-methyl-5-oxo-2H-pyran + H2O in the cytosol. rxn04290 (EC 4.2.1.-), encoded by ag:ABV49606.
- dTDP-4-oxo-6-deoxy-D-glucose => dTDP-3,4-dioxo-2,6-dideoxy-D-glucose + H2O in the cytosol. rxn06929 (EC 4.2.1.-, 4.2.1.159), encoded by ag:ABV49606.
Subsystem: Polyketide sugar unit biosynthesis

- L-Alanine <=> D-Alanine in the cytosol. ALAR (EC 5.1.1.1), encoded by cbq:AL705_02610 or mkr:MKOR_21690.
- ATP + 2 D-Alanine => ADP + Phosphate + H+ + Ala-Ala in the cytosol. ALAALAr (EC 6.3.2.4), encoded by mia:OCU_36540.
Subsystem: D-Alanine metabolism

- (1S,2R,3R,4S,5S,6R)-2,3,4,5,6-pentahydroxycyclohexyl 2-{[N-acetyl-S-(hydroxymethyl)-L-cysteinyl]amino}-2-deoxy-alpha-D-glucopyranoside + NAD <=> S-Formylmycothiol + NADH + H+ in the cytosol. S-(Hydroxymethyl)Mycothiol:Nad+ Oxidoreductase (EC 1.1.1.306), encoded by bfa:Bfae_21860 or mul:MUL_1292.
Subsystem: methanol oxidation to carbon dioxide

- Dephospho-CoA + ATP <=> 2'-(5''-triphosphoribosyl)-3'-dephospho-CoA + Adenine in the cytosol. Atp:3'-Dephospho-Coa 5-Triphosphoribosyltransferase (EC 2.4.2.52, 2.7.8.25), encoded by auh:AWM75_07060.
Subsystem: citrate lyase activation

- N6,N6,O-Trimethylpuromycin-5'-phosphate + Acetyl-CoA => N-Acetyl-N6,N6,O-tridemethylpuromycin-5'-phosphate + CoA + H+ in the cytosol. rxn03942 (EC 2.3.-.-), encoded by ag:AAA64928.
- N-Acetylpuromycin + H2O <=> Puromycin + Acetate in the cytosol. R05677, encoded by ag:CAA63158.
Subsystem: Puromycin biosynthesis

- 4'-Hydroxyacetophenone + NADPH + O2 => 4-Hydroxyphenylacetate + H2O + NADP in the cytosol. 4-Hydroxyacetophenone Monooxygenase (EC 1.14.13.84), encoded by mid:MIP_04049.
Subsystem: Bisphenol degradation

- S-Sulfanylglutathione + H2O + O2 => GSH + H+ + Sulfite in the cytosol. S-sulfanylglutathione:oxygen oxidoreductase (EC 1.13.11.18), encoded by hyr:BSY239_289.
Subsystem: sulfide oxidation III (persulfide dioxygenase)

- Plasmenylethanolamine + H2O <=> 1-Alkenyl-2-acylglycerol + H+ + Phosphoethanolamine in the cytosol. Plasmenylethanolamine ethanolamine phosphohydrolase (EC 3.1.4.3), encoded by amq:AMETH_4401.
- H2O + Plasmenylethanolamine <=> 2-Acyl-1-(1-alkenyl)-sn-glycero-3-phosphate + H+ + Aminoethanol in the cytosol. R07385 (EC 3.1.4.4), encoded by nwa:Nwat_1713.
Subsystem: Ether lipid metabolism

- NADPH + FMN + H+ <=> NADP + FMNH2 in the cytosol. FMN reductase (EC 1.5.1.-, 1.5.1.29, 1.5.1.38), encoded by mdx:BTO20_15155.
Subsystem: Butirosin and neomycin biosynthesis

- dTDP-3-amino-2,3,6-trideoxy-D-threo-hexopyranos-4-ulose + S-Adenosyl-L-methionine => dTDP-3-amino-2,3,6-trideoxy-C-methyl-D-erythro-hexopyranos-4-ulose + S-Adenosyl-homocysteine + H+ in the cytosol. rxn04476, encoded by ahm:TL08_05820.
Subsystem: Biosynthesis of vancomycin group antibiotics

- 3-Hydroxybutanoyl-CoA + NADP <=> NADPH + H+ + Acetoacetyl-CoA in the cytosol. (S)-3-Hydroxybutanoyl-CoA:NADP+ oxidoreductase (EC 1.1.1.157, 1.1.1.36), encoded by mkr:MKOR_25510.
Subsystem: acetyl-CoA fermentation to butanoate II

- 7alpha,12alpha-Dihydroxy-3-oxochol-4-enoate => 12alpha-Hydroxy-3-oxochola-4,6-dienoate + H2O in the cytosol. 7alpha,12alpha-dihydroxy-3-oxochol-4-enoate hydro-lyase (EC 4.2.1.106), encoded by ag:AAC45413.
Subsystem: bile acid 7alpha-dehydroxylation

- UDP-N-acetylglucosamine + Undecaprenylphosphate <=> Undecaprenyl diphospho N-acetyl-glucosamine + UMP in the cytosol. Udp-N-Acetyl-D-Glucosamine:Undecaprenyl-Phosphate N-Acetyl-D-Glucosamine Phosphotransferase (EC 2.7.8.33), encoded by mkr:MKOR_01490.
Subsystem: enterobacterial common antigen biosynthesis

- 6-Methylpretetramide + NADPH + O2 + H+ => 4-Hydroxy-6-methylpretetramide + H2O + NADP in the cytosol. 6-methylpretetramide,NADPH:oxygen oxidoreductase (4-hydroxylating) (EC 1.14.-.-, 1.14.13.232), encoded by sfa:Sfla_5329.
Subsystem: Tetracycline biosynthesis

- Apoprotein + Octanoyl-ACP <=> Protein N6-(octanoyl)lysine + H+ + ACP in the cytosol. octanoyl-[acp]:protein N6-octanoyltransferase (EC 2.3.1.181), encoded by mshg:MSG_03111.
Subsystem: Lipoic acid metabolism

- L-Glutamine + Chorismate <=> 2-amino-2-deoxyisochorismic acid + L-Glutamate in the cytosol. (2S)-2-Amino-4-Deoxychorismate:L-Glutamate Aminotransferase (EC 2.6.1.86), encoded by mste:MSTE_00260.
Subsystem: phenazine-1-carboxylate biosynthesis

- O-Acetyl-L-serine + Selenide <=> Acetate + Selenocysteine in the cytosol. O3-Acetyl-L-serine acetate-lyase (adding hydrogen sulfide) (EC 2.5.1.47), encoded by mkr:MKOR_34460.
Subsystem: superpathway of seleno-compound metabolism

- Choline [extracellular] <=> Choline [cytosol]. choline transport via diffusion (extracellular to periplasm), no gene assigned.
Subsystem: type IV lipoteichoic acid biosynthesis (S. pneumoniae)

- 2 Fe2+ [extracellular] <=> 2 Fe2+ [cytosol]. RXN-9458.ce, no gene assigned.
Subsystem: iron reduction and absorption

- Nitrite [extracellular] + Nitrate [extracellular] <=> Nitrite [cytosol] + Nitrate [cytosol]. Trans-Rxn0-239.Cp, no gene assigned.
Subsystem: nitrate reduction I (denitrification)

- H+ + 5-phosphomevalonate => H2O + CO2 + Isopentenyl phosphate in the cytosol. phosphomevalonate decarboxylase, no gene assigned.
Subsystem: mevalonate pathway II (archaea)

- Undecaprenyl diphospho N-acetyl-glucosamine + UDP-N-acetyl-D-mannosamine <=> N-Acetyl-beta-D-mannosaminyl-1,4-N-acetyl-D- glucosaminyldiphosphoundecaprenol + UDP in the cytosol. Udp-N-Acetyl-D-Mannosamine:N-Acetyl-Beta-D-Glucosaminyldiphosphoundecaprenol Beta-1,4-N-Acetylmannosaminyltransferase (EC 2.4.1.187), no gene assigned.
Subsystem: poly(ribitol phosphate) wall teichoic acid biosynthesis I (B. subtilis)

- 2 NO <=> O2 + N2 in the cytosol. R09996, no gene assigned.
Subsystem: nitrite-dependent anaerobic methane oxidation

- Pyruvate + L-Aspartate4-semialdehyde => Dihydrodipicolinate + 2 H2O + H+ in the cytosol. L-Aspartate-4-Semialdehyde Hydro-Lyase (Adding Pyruvate And Cyclizing) (EC 4.2.1.52), no gene assigned.
Subsystem: L-lysine biosynthesis I

- 6 Reduced-flavodoxins + H2O + ATP + 7 H+ + N2 <=> 6 Oxidized-flavodoxins + ADP + Phosphate + 2 NH3 in the cytosol. Reduced Flavodoxin:Dinitrogen Oxidoreductase (Atp-Hydrolysing) (EC 1.19.6.1), no gene assigned.
Subsystem: nitrogen fixation II (flavodoxin)

- 9 NADPH + 8 H+ + Isobutyryl-CoA + 2 Malonyl-acyl-carrierprotein- <=> (E)-8-methyl-6-nonenoate + 5 H2O + 9 NADP + CoA + 2 ACP in the cytosol. rxn41088_c, no gene assigned.
- 3 H2O + H+ + Isobutyryl-CoA + 2 Malonyl-acyl-carrierprotein- <=> 4 O2 + CoA + 2 ACP + (E)-8-methyl-6-nonenoate in the cytosol. RXN-8926, no gene assigned.
Subsystem: capsaicin biosynthesis